One subsystem of Fischerella-sp-NIES-3754 (paromita98/RECONSTRUCTION-OF-GENOME-SCALE-METABOLIC-MODEL), a genome-scale metabolic model of an organism or community that the file does not name: 24 reactions and 9 genes.

1. 2,5-dioxopentanoate:NADP+ 5-oxidoreductase, EC 1.2.1.26
   H2O + NADP + 2,5-Dioxopentanoate ⇌ 2 H+ + 2-Oxoglutarate + NADPH  (cytosol)
   Genes: NZ_AP017305_1_109127_107763 or NZ_AP017305_1_1502088_1500733 or NZ_AP017305_1_2874646_2876088 or NZ_AP017305_1_5547849_5546341 or NZ_AP017305_1_5583304_5581871

2. Acetaldehyde:NAD+ oxidoreductase, EC 1.2.1.3, 1.1.1.70
   H2O + NAD + Acetaldehyde → 2 H+ + NADH + Acetate  (cytosol)
   Genes: NZ_AP017305_1_109127_107772 or NZ_AP017305_1_1502088_1500733 or NZ_AP017305_1_2874649_2876100 or NZ_AP017305_1_5547849_5546341 or NZ_AP017305_1_5583298_5581862

3. 3-aminopropanal:NAD+ oxidoreductase, EC 1.2.1.3, 1.1.1.70
   2 H+ + NADH + beta-Alanine ⇌ H2O + NAD + 3-Aminopropanal  (cytosol)
   Genes: NZ_AP017305_1_109127_107772 or NZ_AP017305_1_1502088_1500733 or NZ_AP017305_1_2874649_2876100 or NZ_AP017305_1_5547849_5546341 or NZ_AP017305_1_5583298_5581862

4. D-Glyceraldehyde:NAD+ oxidoreductase, EC 1.2.1.3, 1.1.1.70
   H2O + NAD + D-Glyceraldehyde → 2 H+ + NADH + Glycerate  (cytosol)
   Genes: NZ_AP017305_1_109127_107772 or NZ_AP017305_1_1502088_1500733 or NZ_AP017305_1_2874649_2876100 or NZ_AP017305_1_5547849_5546341 or NZ_AP017305_1_5583304_5581871

5. 4-Aminobutyraldehyde:NAD+ oxidoreductase, EC 1.2.1.3, 1.1.1.70
   H2O + NADP + 4-Aminobutanal → 2 H+ + NADPH + GABA  (cytosol)
   Genes: NZ_AP017305_1_109127_107772 or NZ_AP017305_1_1502088_1500733 or NZ_AP017305_1_2874649_2876100 or NZ_AP017305_1_5547849_5546341 or NZ_AP017305_1_5583304_5581871

6. 4-aminobutanal:NAD+ 1-oxidoreductase, EC 1.2.1.3, 1.1.1.70
   H2O + NAD + 4-Aminobutanal → 2 H+ + NADH + GABA  (cytosol)
   Genes: NZ_AP017305_1_109127_107772 or NZ_AP017305_1_1502088_1500733 or NZ_AP017305_1_2874649_2876100 or NZ_AP017305_1_5547849_5546341 or NZ_AP017305_1_5583304_5581871

7. Indole-3-acetaldehyde:NAD+ oxidoreductase, EC 1.2.1.3, 1.1.1.70
   H2O + NAD + Indoleacetaldehyde ⇌ 2 H+ + NADH + Indoleacetate  (cytosol)
   Genes: NZ_AP017305_1_109127_107772 or NZ_AP017305_1_1502088_1500733 or NZ_AP017305_1_2874649_2876100 or NZ_AP017305_1_5547849_5546341 or NZ_AP017305_1_5583304_5581871

8. 2-Propyn-1-al:NAD+ oxidoreductase, EC 1.2.1.3, 1.1.1.70
   H2O + NAD + 2-Propyn-1-al ⇌ 2 H+ + NADH + Propynoate  (cytosol)
   Genes: NZ_AP017305_1_109127_107772 or NZ_AP017305_1_1502088_1500733 or NZ_AP017305_1_2874649_2876100 or NZ_AP017305_1_5547849_5546341 or NZ_AP017305_1_5583304_5581871

9. D-Glucuronolactone:NAD+ oxidoreductase, EC 1.2.1.3, 1.1.1.70
   2 H2O + NAD + Glucurone → 3 H+ + NADH + D-Glucarate  (cytosol)
   Genes: NZ_AP017305_1_109127_107772 or NZ_AP017305_1_1502088_1500733 or NZ_AP017305_1_2874649_2876100 or NZ_AP017305_1_5547849_5546341 or NZ_AP017305_1_5583304_5581871

10. 4-Trimethylammoniobutanal:NAD+ 1-oxidoreductase, EC 1.2.1.3, 1.1.1.70
   H2O + NAD + 4-Trimethylammoniobutanal ⇌ 2 H+ + NADH + gamma-butyrobetaine  (cytosol)
   Genes: NZ_AP017305_1_109127_107763 or NZ_AP017305_1_1502088_1500733 or NZ_AP017305_1_2874649_2876100 or NZ_AP017305_1_5547849_5546341 or NZ_AP017305_1_5583298_5581862

11. 3,4-Dihydroxyphenylacetaldehyde:NAD+ oxidoreductase, EC 1.2.1.3, 1.1.1.70
   H2O + NAD + Protocatechuatealdehyde ⇌ 2 H+ + NADH + Homoprotocatechuate  (cytosol)
   Genes: NZ_AP017305_1_109127_107772 or NZ_AP017305_1_1502088_1500733 or NZ_AP017305_1_2874649_2876100 or NZ_AP017305_1_5547849_5546341 or NZ_AP017305_1_5583292_5581853

12. (S)-Methylmalonate semialdehyde:NAD+ oxidoreductase, EC 1.2.1.3, 1.1.1.70
   H2O + NAD + 3-Oxo-2-methylpropanoate ⇌ 2 H+ + NADH + Methylmalonate  (cytosol)
   Genes: NZ_AP017305_1_109127_107772 or NZ_AP017305_1_1502088_1500733 or NZ_AP017305_1_2874649_2876100 or NZ_AP017305_1_5547849_5546341 or NZ_AP017305_1_5583304_5581871

13. Imidazole acetaldehyde:NAD+ oxidoreductase, EC 1.2.1.3, 1.1.1.70
   H2O + NAD + Imidazole acetaldehyde ⇌ 2 H+ + NADH + 4-Imidazoleacetate  (cytosol)
   Genes: NZ_AP017305_1_109127_107772 or NZ_AP017305_1_1502088_1500733 or NZ_AP017305_1_2874649_2876100 or NZ_AP017305_1_5547849_5546341 or NZ_AP017305_1_5583304_5581871

14. 3alpha,7alpha-Dihydroxy-5beta-cholestan-26-al:NAD+ oxidoreductase, EC 1.2.1.3, 1.1.1.70
   H2O + NAD + 3alpha,7alpha-Dihydroxy-5beta-cholestan-26-al ⇌ 2 H+ + NADH + 3alpha,7alpha-Dihydroxy-5beta-cholestanate  (cytosol)
   Genes: NZ_AP017305_1_109127_107772 or NZ_AP017305_1_1502088_1500733 or NZ_AP017305_1_2874649_2876100 or NZ_AP017305_1_5547849_5546341 or NZ_AP017305_1_5583304_5581871

15. 3,4-Dihydroxymandelaldehyde:NAD+ oxidoreductase, EC 1.2.1.3, 1.1.1.70
   H2O + NAD + 3,4-Dihydroxymandelaldehyde ⇌ 2 H+ + NADH + Dihydroxymandelic acid  (cytosol)
   Genes: NZ_AP017305_1_109127_107772 or NZ_AP017305_1_1502088_1500733 or NZ_AP017305_1_2874649_2876100 or NZ_AP017305_1_5547849_5546341 or NZ_AP017305_1_5583298_5581862

16. 3-Methoxy-4-hydroxyphenylglycolaldehyde:NAD+ oxidoreductase, EC 1.2.1.3, 1.1.1.70
   H2O + NAD + 3-Methoxy-4-hydroxyphenylglycolaldehyde ⇌ 2 H+ + NADH + Vanillylmandelic acid  (cytosol)
   Genes: NZ_AP017305_1_109127_107772 or NZ_AP017305_1_1502088_1500733 or NZ_AP017305_1_2874649_2876100 or NZ_AP017305_1_5547849_5546341 or NZ_AP017305_1_5583298_5581862

17. 5-Hydroxyindoleacetaldehyde:NAD+ oxidoreductase, EC 1.2.1.3, 1.1.1.70
   H2O + NAD + 5-Hydroxyindoleacetaldehyde ⇌ 2 H+ + NADH + 5-Hydroxyindoleacetate  (cytosol)
   Genes: NZ_AP017305_1_109127_107772 or NZ_AP017305_1_1502088_1500733 or NZ_AP017305_1_2874649_2876100 or NZ_AP017305_1_5547849_5546341 or NZ_AP017305_1_5583304_5581871

18. N4-Acetylaminobutanal:NAD+ oxidoreductase, EC 1.2.1.3, 1.1.1.70
   H2O + NAD + N4-Acetylaminobutanal ⇌ 2 H+ + NADH + 4-Acetamidobutanoate  (cytosol)
   Genes: NZ_AP017305_1_109127_107772 or NZ_AP017305_1_1502088_1500733 or NZ_AP017305_1_2874649_2876100 or NZ_AP017305_1_5547849_5546341 or NZ_AP017305_1_5583304_5581871

19. Chloroacetaldehyde:NAD+ oxidoreductase, EC 1.2.1.3, 1.1.1.70
   H2O + NAD + 2-Chloroethanal ⇌ 2 H+ + NADH + Chloroacetic acid  (cytosol)
   Genes: NZ_AP017305_1_109127_107772 or NZ_AP017305_1_1502088_1500733 or NZ_AP017305_1_2874649_2876100 or NZ_AP017305_1_5547849_5546341 or NZ_AP017305_1_5583304_5581871

20. taurine:pyruvate aminotransferase, EC 2.6.1.77
   Pyruvate + Taurine ⇌ L-Alanine + Sulfoacetaldehyde  (cytosol)

21. Aldehyde:NAD+ oxidoreductase, EC 1.2.1.3, 1.1.1.70
   H2O + NAD + Perillaldehyde ⇌ 2 H+ + NADH + Perillic acid  (cytosol)
   Genes: NZ_AP017305_1_109127_107772 or NZ_AP017305_1_1502088_1500733 or NZ_AP017305_1_2874649_2876100 or NZ_AP017305_1_5547849_5546341 or NZ_AP017305_1_5583304_5581871

22. 1-octanal dehydrogenase (NAD+), EC 1.2.1.3, 1.1.1.70
   H2O + NAD + octanal ⇌ 2 H+ + NADH + octanoate  (cytosol)
   Genes: NZ_AP017305_1_109127_107772 or NZ_AP017305_1_1502088_1500733 or NZ_AP017305_1_2874649_2876100 or NZ_AP017305_1_5547849_5546341 or NZ_AP017305_1_5583304_5581871

23. fatty aldehyde dehydrogenase, EC 1.2.1.3, 1.1.1.70
   H2O + NAD + 1-Octanal ⇌ 2 H+ + NADH + octanoate  (cytosol)
   Genes: NZ_AP017305_1_109127_107772 or NZ_AP017305_1_1502088_1500733 or NZ_AP017305_1_2874649_2876100 or NZ_AP017305_1_5547849_5546341 or NZ_AP017305_1_5583304_5581871

24. 3-Butyn-1-al:NAD+ oxidoreductase, EC 1.2.1.3, 1.1.1.70
   H2O + NAD + 3-Butyn-1-al ⇌ 2 H+ + NADH + 3-Butynoate  (cytosol)
   Genes: NZ_AP017305_1_109127_107772 or NZ_AP017305_1_1502088_1500733 or NZ_AP017305_1_2874649_2876100 or NZ_AP017305_1_5547849_5546341 or NZ_AP017305_1_5583304_5581871

Subsystem: hypotaurine degradation